Lactobacillus rhamnosus MTCC 5462 (Tjmoutinho/Lactobacillus): genome-scale metabolic model of Lacticaseibacillus rhamnosus MTCC 5462
File 947828.9.xml in the GitHub repository Tjmoutinho/Lactobacillus.

The model has 1043 reactions, 1116 metabolites and 831 genes. Metabolites by compartment: cytosol 1014, extracellular 102.
The model file names no subsystems; reactions are grouped by the subsystem or pathway that their identifiers have in BiGG, VMH, KEGG or MetaCyc, so a group may be only a fragment of its pathway.

Subsystems (reactions, genes):
- Reactions with no subsystem: 281, 321
- Transport: 108, 150
- Exchange and demand reactions: 103, 0
- Purine metabolism: 43, 47
- Pyrimidine metabolism: 35, 53
- Glycolysis / Gluconeogenesis: 23, 51
- Pentose phosphate pathway: 19, 35
- Fatty acid biosynthesis: 19, 10
- Glycine, serine and threonine metabolism: 18, 30
- Galactose metabolism: 16, 31
- Amino sugar and nucleotide sugar metabolism: 15, 26
- Pentose and glucuronate interconversions: 14, 25
- Histidine metabolism: 14, 18
- Porphyrin and chlorophyll metabolism: 13, 3
- Starch and sucrose metabolism: 11, 17
- One carbon pool by folate: 11, 13
- Pantothenate and CoA biosynthesis: 10, 9
- Pyruvate metabolism: 10, 28
- Alanine, aspartate and glutamate metabolism: 10, 26
- Arginine and proline metabolism: 9, 10
- Fructose and mannose metabolism: 9, 24
- Glycerophospholipid metabolism: 9, 11
- Lysine biosynthesis: 8, 7
- Cysteine and methionine metabolism: 8, 17
- Glyoxylate and dicarboxylate metabolism: 8, 14
- Nicotinate and nicotinamide metabolism: 8, 9
- Peptidoglycan biosynthesis: 7, 8
- Streptomycin biosynthesis: 7, 10
- Propanoate metabolism: 7, 16
- Terpenoid backbone biosynthesis: 7, 8
- Ubiquinone and other terpenoid-quinone biosynthesis: 7, 9
- Folate biosynthesis: 6, 5
- Vitamin B6 metabolism: 6, 5
- Thiamine metabolism: 6, 10
- Phenylalanine, tyrosine and tryptophan biosynthesis: 6, 6
- Fatty acid elongation: 6, 1
- Inositol phosphate metabolism: 6, 9
- Anthocyanin biosynthesis: 6, 1
- Atrazine degradation: 4, 2
- Steroid biosynthesis: 4, 1
- Retinol metabolism: 4, 10
- Valine, leucine and isoleucine degradation: 4, 2
- Glutathione metabolism: 4, 8
- Methane metabolism: 3, 4
- Phenylalanine metabolism: 3, 8
- Citrate cycle (TCA cycle): 3, 3
- Glycerolipid metabolism: 3, 12
- Ascorbate and aldarate metabolism: 3, 5
- Taurine and hypotaurine metabolism: 3, 9
- Carbon fixation in photosynthetic organisms: 3, 5
- Chloroalkane and chloroalkene degradation: 3, 9
- Drug metabolism - cytochrome P450: 3, 8
- Butanoate metabolism: 3, 9
- D-Glutamine and D-glutamate metabolism: 3, 6
- glycerol-3-phosphate to cytochrome bo oxidase electron transfer: 2, 1
- beta-Alanine metabolism: 2, 4
- Fatty Acid Degradation: 2, 9
- Valine, leucine and isoleucine biosynthesis: 2, 1
- Sphingolipid metabolism: 2, 4
- Primary bile acid biosynthesis: 2, 1
- Arachidonic acid metabolism: 2, 1
- Ether lipid metabolism: 2, 3
- Lysine degradation: 2, 2
- Naphthalene degradation: 2, 8
- D-Alanine metabolism: 2, 2
- Tryptophan metabolism: 2, 2
- Carotenoid biosynthesis: 2, 2
- Benzoate degradation: 2, 2
- Zeatin biosynthesis: 2, 1
- long-chain fatty acid activation: 2, 3
- Drug metabolism - other enzymes: 2, 6
- Tyrosine metabolism: 2, 14
- glycine betaine biosynthesis IV (from glycine): 2, 0
- superpathway of chorismate metabolism: 2, 0
- Riboflavin metabolism: 2, 0
- superpathway of purines degradation in plants: 1, 2
- superpathway of (Kdo)2-lipid A biosynthesis: 1, 2
- (aminomethyl)phosphonate degradation: 1, 1
- Phosphonate and phosphinate metabolism: 1, 1
- 2-deoxy-D-glucose 6-phosphate degradation: 1, 1
- pyruvate fermentation to opines: 1, 2
- fructan biosynthesis: 1, 2
- glycerol degradation I: 1, 1
- citrate lyase activation: 1, 2
- Clavulanic acid biosynthesis: 1, 1
- Aminobenzoate degradation: 1, 1
- Lipoic acid metabolism: 1, 1
- Selenocompound metabolism: 1, 2
- Flavone and flavonol biosynthesis: 1, 1
- rubber biosynthesis: 1, 2
- sophoraflavanone G biosynthesis: 1, 1
- glycerol degradation V: 1, 2
- heterolactic fermentation: 1, 2
- ATP biosynthesis: 1, 7
- Lipopolysaccharide biosynthesis: 1, 1
- superpathway of methylglyoxal degradation: 1, 4
- dibenzothiophene desulfurization: 1, 3
- Cyanoamino acid metabolism: 1, 1
- ophiobolin F biosynthesis: 1, 2
- Metabolism of xenobiotics by cytochrome P450: 1, 8
- Glycosphingolipid biosynthesis - ganglio series: 1, 1
- vicianin bioactivation: 1, 2
- superpathway of cytosolic glycolysis (plants), pyruvate dehydrogenase and TCA cycle: 1, 1
- Styrene degradation: 1, 1
- sedoheptulose bisphosphate bypass: 1, 1
- C5-Branched dibasic acid metabolism: 1, 3
- pentose phosphate pathway (oxidative branch) I: 1, 1
- 2'-deoxymugineic acid phytosiderophore biosynthesis: 1, 2
- superpathway of pentose and pentitol degradation: 1, 2
- L-leucine degradation I: 1, 0
- enterobacterial common antigen biosynthesis: 1, 0
- poly(ribitol phosphate) wall teichoic acid biosynthesis I (B. subtilis): 1, 0
- L-isoleucine degradation I: 1, 0
- superpathway of ergosterol biosynthesis I: 1, 0

Biomass reaction GramPositiveBiomass auto biomass: 41.2914 ATP + 0.00793966 NAD + 0.00793966 NADP + 0.00793966 CoA + 0.00793966 FAD + 0.00793966 Pyridoxal phosphate + 0.00793966 S-Adenosyl-L-methionine + 0.261005 L-Glutamate + 0.00793966 Heme + 0.00793966 Mn2+ + 0.409331 Glycine + 0.00793966 Zn2+ + 0.267561 L-Alanine + 0.0424026 GTP + 0.323695 L-Lysine + 0.148326 L-Aspartate + 0.00793966 GSH + 0.00793966 Sulfate + 0.193398 L-Arginine + 0.0261242 CTP + 0.261005 L-Glutamine + 0.216753 L-Serine + 0.00793966 TPP + 0.00793966 Cu2+ + 0.113498 L-Methionine + 0.0282247 UTP + 0.00793966 Ca2+ + 0.0544956 L-Tryptophan + 0.176189 L-Phenylalanine + 41.257 H+ + 0.11104 L-Tyrosine + 0.056954 L-Cysteine + 0.00793966 Tetrahydrofolate + 0.00793966 Cl- + 0.34746 L-Leucine + 0.0142783 dATP + 0.00793966 Putrescine + 0.0819482 L-Histidine + 0.161028 L-Proline + 0.148326 L-Asparagine + 0.00793966 Co2+ + 0.307716 L-Valine + 0.186842 L-Threonine + 0.00793966 Calomide + 0.00793966 10-Formyltetrahydrofolate + 0.00793966 K+ + 0.00793966 Riboflavin + 0.012596 dGTP + 0.00793966 Mg + 0.00793966 Spermidine + 0.270429 L-Isoleucine + 0.00793966 5-Methyltetrahydrofolate + 0.012596 dCTP + 0.0142783 TTP + 0.00793966 Siroheme + 0.00180606 Bactoprenyl diphosphate + 0.00793966 Fe2+ + 0.00793966 fe3 + 0.00180606 tcam + 0.00793966 ACP + 0.00793966 2-Demethylmenaquinone 8 + 0.00793966 Menaquinone 8 + 0.00858713 phosphatidylethanolamine dioctadecanoyl + 0.00858713 Phosphatidylglycerol dioctadecanoyl + 0.00793966 Ubiquinone-8 + 0.00180606 Peptidoglycan polymer (n subunits) + 0.00180606 glycerol teichoic acid (n=45), linked, unsubstituted + 0.00180606 glycerol teichoic acid (n=45), linked, D-ala substituted + 0.00180606 glycerol teichoic acid (n=45), linked, glucose substituted + 0.00858713 Diisoheptadecanoylphosphatidylethanolamine + 0.00858713 Dianteisoheptadecanoylphosphatidylethanolamine + 0.00858713 Diisoheptadecanoylphosphatidylglycerol + 0.00858713 Dianteisoheptadecanoylphosphatidylglycerol + 0.00180606 Stearoyllipoteichoic acid (n=24), linked, unsubstituted + 0.00180606 Isoheptadecanoyllipoteichoic acid (n=24), linked, unsubstituted + 0.00180606 Anteisoheptadecanoyllipoteichoic acid (n=24), linked, unsubstituted + 0.00180606 Stearoyllipoteichoic acid (n=24), linked, glucose substituted + 0.00180606 Isoheptadecanoyllipoteichoic acid (n=24), linked, glucose substituted + 0.00180606 Anteisoheptadecanoyllipoteichoic acid (n=24), linked, glucose substituted + 0.00180606 Stearoyllipoteichoic acid (n=24), linked, N-acetyl-D-glucosamine + 0.00180606 Isoheptadecanoyllipoteichoic acid (n=24), linked, N-acetyl-D-glucosamine + 0.00180606 Anteisoheptadecanoyllipoteichoic acid (n=24), linked, N-acetyl-D-glucosamine + 0.00180606 Stearoyllipoteichoic acid (n=24), linked, D-alanine substituted + 0.00180606 Isoheptadecanoyllipoteichoic acid (n=24), linked, D-alanine substituted + 0.00180606 Anteisoheptadecanoyllipoteichoic acid (n=24), linked, D-alanine substituted + 0.00858713 Stearoylcardiolipin (B. subtilis) + 0.00858713 Isoheptadecanoylcardiolipin (B. subtilis) + 0.00858713 Anteisoheptadecanoylcardiolipin (B. subtilis) + Protein biosynthesis + DNA replication + RNA transcription => 45.354 H2O + 41.257 ADP + 41.2491 Phosphate + 0.184895 PPi + 0.00793966 Dimethylbenzimidazole + 0.00793966 Cobinamide + Biomass + 0.00793966 apo-ACP + 0.00722423 Peptidoglycan polymer (n-1 subunits)